AGORA 1.03 Bacillus halodurans C-125: Tetrahydrobiopterin metabolism
Organism: Bacillus halodurans C-125
3 reactions and 4 genes.

1. 6, 7-Dihydropteridine Reductase (DHPR), EC 1.5.1.34
   6,7-dihydrobiopterin + proton + Nicotinamide adenine dinucleotide - reduced → Nicotinamide adenine dinucleotide + 5,6,7,8-tetrahydrobiopterin  (cytosol)
   Genes: g.598.peg.1772 or g.598.peg.3864

2. GTP Cyclohydrolase I (GTPCI), EC 3.5.4.16
   GTP + Water → 7,8-dihydroneopterin 3-triphosphate(4-) + Formate + proton  (cytosol)
   Genes: 272558.1.peg.1646 or 272558.1.peg.998

3. NADPH:6, 7-Dihydropteridine Oxidoreductase Ec:1.5.1.34 (r0398)
   6,7-dihydrobiopterin + proton + Nicotinamide adenine dinucleotide phosphate - reduced → Nicotinamide adenine dinucleotide phosphate + 5,6,7,8-tetrahydrobiopterin  (cytosol)
   Genes: g.598.peg.1772 or g.598.peg.3864